One subsystem of AGORA2 Bacillus cereus Rock1 15, a genome-scale metabolic model of Bacillus cereus Rock1 15, version 2.01: 4 reactions and 7 genes.

- Adenine + 5-Phospho-alpha-D-ribose 1-diphosphate => AMP + Diphosphate in the cytosol. Adenine Phosphoribosyltransferase (EC 2.4.2.7, 2.4.2.8), encoded by WP_000346215.1 or BCERE0018_RS21090.
- Guanine + 5-Phospho-alpha-D-ribose 1-diphosphate => GMP + Diphosphate in the cytosol. Guanine Phosphoribosyltransferase (EC 2.4.2.22, 2.4.2.7, 2.4.2.8), encoded by BCERE0018_RS23115 or BCERE0018_RS00160.
- Hypoxanthine + 5-Phospho-alpha-D-ribose 1-diphosphate => IMP + Diphosphate in the cytosol. Hypoxanthine Phosphoribosyltransferase (Hypoxanthine) (EC 2.4.2.8), encoded by BCERE0018_RS23115 or BCERE0018_RS00160.
- 5-Phospho-alpha-D-ribose 1-diphosphate + uracil => Diphosphate + UMP in the cytosol. uracil phosphoribosyltransferase (EC 2.4.2.9), encoded by (WP_000517539.1 or BCERE0018_RS25470 or BCERE0018_RS18445) and BCERE0018_RS18445.

Genes: WP_000346215.1, BCERE0018_RS21090, BCERE0018_RS23115, BCERE0018_RS00160, WP_000517539.1, BCERE0018_RS25470, BCERE0018_RS18445

Subsystem: Nucleotide salvage pathway